Fatty acid metabolism - Hyphomicrobium sp. 1Nfss2.1
KEGG pathway hyph01212
Organism: Hyphomicrobium sp. 1Nfss2.1 (Prokaryotes > Bacteria > Alphaproteobacteria > Hyphomicrobium)
The steps and any description are KEGG's general ones. This genome's genes are matched to them by orthology.
Only part of this genome's gene assignments is listed here.
Class: Pathway map

beta-Oxidation (module M00087, partly present):
(1) Palmitoyl-CoA => trans-Hexadec-2-enoyl-CoA. Palmitoyl-CoA + FAD <=> trans-Hexadec-2-enoyl-CoA + FADH2 (R01279, EC 1.3.99.-). Catalysed by acyl-CoA dehydrogenase: fadE (HNF_0108).
(2) trans-Hexadec-2-enoyl-CoA <=> (S)-3-Hydroxyhexadecanoyl-CoA. (S)-3-Hydroxyhexadecanoyl-CoA <=> trans-Hexadec-2-enoyl-CoA + H2O (R04738, EC 4.2.1.17). Catalysed by 3-hydroxyacyl-CoA dehydrogenase / enoyl-CoA hydratase / 3-hydroxybutyryl-CoA epimerase: fadB (HNF_0109).
(3) (S)-3-Hydroxyhexadecanoyl-CoA <=> 3-Oxopalmitoyl-CoA. (S)-3-Hydroxyhexadecanoyl-CoA + NAD+ <=> 3-Oxopalmitoyl-CoA + NADH + H+ (R04737, EC 1.1.1.35). Catalysed by 3-hydroxyacyl-CoA dehydrogenase / enoyl-CoA hydratase / 3-hydroxybutyryl-CoA epimerase: fadB.
(4) 3-Oxopalmitoyl-CoA <=> Tetradecanoyl-CoA + Acetyl-CoA. Reaction R03991.
(5) Tetradecanoyl-CoA => trans-Tetradec-2-enoyl-CoA. Tetradecanoyl-CoA + FAD <=> trans-Tetradec-2-enoyl-CoA + FADH2 (R03990, EC 1.3.99.-). Catalysed by acyl-CoA dehydrogenase: fadE.
(6) trans-Tetradec-2-enoyl-CoA <=> (S)-3-Hydroxytetradecanoyl-CoA. (S)-3-Hydroxytetradecanoyl-CoA <=> trans-Tetradec-2-enoyl-CoA + H2O (R04740, EC 4.2.1.17). Catalysed by 3-hydroxyacyl-CoA dehydrogenase / enoyl-CoA hydratase / 3-hydroxybutyryl-CoA epimerase: fadB.
(7) (S)-3-Hydroxytetradecanoyl-CoA <=> 3-Oxotetradecanoyl-CoA. (S)-3-Hydroxytetradecanoyl-CoA + NAD+ <=> 3-Oxotetradecanoyl-CoA + NADH (R04739, EC 1.1.1.35). Catalysed by 3-hydroxyacyl-CoA dehydrogenase / enoyl-CoA hydratase / 3-hydroxybutyryl-CoA epimerase: fadB.
(8) 3-Oxotetradecanoyl-CoA <=> Lauroyl-CoA + Acetyl-CoA. Reaction R03858.
(9) Lauroyl-CoA => 2-trans-Dodecenoyl-CoA. Lauroyl-CoA + FAD <=> 2-trans-Dodecenoyl-CoA + FADH2 (R03857, EC 1.3.99.-). Catalysed by acyl-CoA dehydrogenase: fadE.
(10) 2-trans-Dodecenoyl-CoA <=> (S)-3-Hydroxydodecanoyl-CoA. (S)-3-Hydroxydodecanoyl-CoA <=> 2-trans-Dodecenoyl-CoA + H2O (R04170, EC 4.2.1.17). Catalysed by 3-hydroxyacyl-CoA dehydrogenase / enoyl-CoA hydratase / 3-hydroxybutyryl-CoA epimerase: fadB.
(11) (S)-3-Hydroxydodecanoyl-CoA <=> 3-Oxododecanoyl-CoA. (S)-3-Hydroxydodecanoyl-CoA + NAD+ <=> 3-Oxododecanoyl-CoA + NADH + H+ (R04741, EC 1.1.1.35). Catalysed by 3-hydroxyacyl-CoA dehydrogenase / enoyl-CoA hydratase / 3-hydroxybutyryl-CoA epimerase: fadB.
(12) 3-Oxododecanoyl-CoA <=> Decanoyl-CoA + Acetyl-CoA. Reaction R04742.
(13) Decanoyl-CoA => trans-Dec-2-enoyl-CoA. Decanoyl-CoA + FAD <=> trans-Dec-2-enoyl-CoA + FADH2 (R04754, EC 1.3.99.-). Catalysed by acyl-CoA dehydrogenase: fadE.
(14) trans-Dec-2-enoyl-CoA <=> (S)-Hydroxydecanoyl-CoA. (S)-Hydroxydecanoyl-CoA <=> trans-Dec-2-enoyl-CoA + H2O (R04744, EC 4.2.1.17). Catalysed by 3-hydroxyacyl-CoA dehydrogenase / enoyl-CoA hydratase / 3-hydroxybutyryl-CoA epimerase: fadB.
(15) (S)-Hydroxydecanoyl-CoA <=> 3-Oxodecanoyl-CoA. Reaction R04743.
(16) 3-Oxodecanoyl-CoA <=> Octanoyl-CoA + Acetyl-CoA. Reaction R03778.
(17) Octanoyl-CoA => trans-Oct-2-enoyl-CoA. Octanoyl-CoA + FAD <=> trans-Oct-2-enoyl-CoA + FADH2 (R03777, EC 1.3.99.-). Catalysed by acyl-CoA dehydrogenase: fadE.
(18) trans-Oct-2-enoyl-CoA <=> (S)-3-Hydroxyoctanoyl-CoA. (S)-3-Hydroxyoctanoyl-CoA <=> trans-Oct-2-enoyl-CoA + H2O (R04746, EC 4.2.1.17). Catalysed by 3-hydroxyacyl-CoA dehydrogenase / enoyl-CoA hydratase / 3-hydroxybutyryl-CoA epimerase: fadB.
(19) (S)-3-Hydroxyoctanoyl-CoA <=> 3-Oxooctanoyl-CoA. (S)-3-Hydroxyoctanoyl-CoA + NAD+ <=> 3-Oxooctanoyl-CoA + NADH + H+ (R04745, EC 1.1.1.35). Catalysed by 3-hydroxyacyl-CoA dehydrogenase / enoyl-CoA hydratase / 3-hydroxybutyryl-CoA epimerase: fadB.
(20) 3-Oxooctanoyl-CoA <=> Hexanoyl-CoA + Acetyl-CoA. Reaction R04747.
(21) Hexanoyl-CoA => trans-Hex-2-enoyl-CoA. Hexanoyl-CoA + FAD <=> trans-Hex-2-enoyl-CoA + FADH2 (R04751, EC 1.3.99.-). Catalysed by acyl-CoA dehydrogenase: fadE.
(22) trans-Hex-2-enoyl-CoA <=> (S)-Hydroxyhexanoyl-CoA. (S)-Hydroxyhexanoyl-CoA <=> trans-Hex-2-enoyl-CoA + H2O (R04749, EC 4.2.1.17). Catalysed by 3-hydroxyacyl-CoA dehydrogenase / enoyl-CoA hydratase / 3-hydroxybutyryl-CoA epimerase: fadB.
(23) (S)-Hydroxyhexanoyl-CoA <=> 3-Oxohexanoyl-CoA. (S)-Hydroxyhexanoyl-CoA + NAD+ <=> 3-Oxohexanoyl-CoA + NADH + H+ (R04748, EC 1.1.1.35). Catalysed by 3-hydroxyacyl-CoA dehydrogenase / enoyl-CoA hydratase / 3-hydroxybutyryl-CoA epimerase: fadB.
(24) 3-Oxohexanoyl-CoA <=> Butanoyl-CoA + Acetyl-CoA. Reaction R01177.
(25) Butanoyl-CoA <=> Crotonoyl-CoA. Butanoyl-CoA + FAD <=> FADH2 + Crotonoyl-CoA (R01175, EC 1.3.99.-). Catalysed by acyl-CoA dehydrogenase: fadE.
(26) Crotonoyl-CoA <=> (S)-3-Hydroxybutanoyl-CoA. (S)-3-Hydroxybutanoyl-CoA <=> Crotonoyl-CoA + H2O (R03026, EC 4.2.1.17). Catalysed by 3-hydroxyacyl-CoA dehydrogenase / enoyl-CoA hydratase / 3-hydroxybutyryl-CoA epimerase: fadB.
(27) (S)-3-Hydroxybutanoyl-CoA <=> Acetoacetyl-CoA. (S)-3-Hydroxybutanoyl-CoA + NAD+ <=> Acetoacetyl-CoA + NADH + H+ (R01975, EC 1.1.1.35). Catalysed by 3-hydroxyacyl-CoA dehydrogenase / enoyl-CoA hydratase / 3-hydroxybutyryl-CoA epimerase: fadB.
(28) Acetoacetyl-CoA <=> Acetyl-CoA. Reaction R00238.

Further reactions:
Acetyl-[acyl-carrier protein] + Malonyl-[acyl-carrier protein] => Acetoacetyl-[acp]. Acetyl-[acyl-carrier protein] + Malonyl-[acyl-carrier protein] <=> Acetoacetyl-[acp] + CO2 + Acyl-carrier protein (R04355, EC 2.3.1.41). Catalysed by 3-oxoacyl-[acyl-carrier-protein] synthase I: fabB (HNF_2226).
(3R)-3-Hydroxybutanoyl-[acyl-carrier protein] => But-2-enoyl-[acyl-carrier protein]. (3R)-3-Hydroxybutanoyl-[acyl-carrier protein] <=> But-2-enoyl-[acyl-carrier protein] + H2O (R04428, EC 4.2.1.59). Catalysed by 3-hydroxyacyl-[acyl-carrier protein] dehydratase / trans-2-decenoyl-[acyl-carrier protein] isomerase: fabA (HNF_2225).
But-2-enoyl-[acyl-carrier protein] => Butyryl-[acp]. Butyryl-[acp] + NAD+ <=> But-2-enoyl-[acyl-carrier protein] + NADH + H+ (R04429, EC 1.3.1.9). Catalysed by enoyl-[acyl-carrier protein] reductase I: fabI (HNF_2227), fabI (HNF_2293), fabI (HNF_3548).
But-2-enoyl-[acyl-carrier protein] => Butyryl-[acp]. Butyryl-[acp] + NADP+ <=> But-2-enoyl-[acyl-carrier protein] + NADPH + H+ (R04430, EC 1.3.1.10). Catalysed by enoyl-[acyl-carrier protein] reductase I: fabI.
Butyryl-[acp] + Malonyl-[acyl-carrier protein] => 3-Oxohexanoyl-[acp]. Butyryl-[acp] + Malonyl-[acyl-carrier protein] <=> 3-Oxohexanoyl-[acp] + CO2 + Acyl-carrier protein (R04952, EC 2.3.1.41). Catalysed by 3-oxoacyl-[acyl-carrier-protein] synthase I: fabB.
(3R)-3-Hydroxyhexanoyl-[acyl-carrier protein] => trans-Hex-2-enoyl-[acp]. (3R)-3-Hydroxyhexanoyl-[acyl-carrier protein] <=> trans-Hex-2-enoyl-[acp] + H2O (R04954, EC 4.2.1.59). Catalysed by 3-hydroxyacyl-[acyl-carrier protein] dehydratase / trans-2-decenoyl-[acyl-carrier protein] isomerase: fabA.
trans-Hex-2-enoyl-[acp] => Hexanoyl-[acp]. Hexanoyl-[acp] + NAD+ <=> trans-Hex-2-enoyl-[acp] + NADH + H+ (R04955, EC 1.3.1.9). Catalysed by enoyl-[acyl-carrier protein] reductase I: fabI.
trans-Hex-2-enoyl-[acp] => Hexanoyl-[acp]. Hexanoyl-[acp] + NADP+ <=> trans-Hex-2-enoyl-[acp] + NADPH + H+ (R04956, EC 1.3.1.10). Catalysed by enoyl-[acyl-carrier protein] reductase I: fabI.
Hexanoyl-[acp] + Malonyl-[acyl-carrier protein] => 3-Oxooctanoyl-[acp]. Hexanoyl-[acp] + Malonyl-[acyl-carrier protein] <=> 3-Oxooctanoyl-[acp] + CO2 + Acyl-carrier protein (R04957, EC 2.3.1.41). Catalysed by 3-oxoacyl-[acyl-carrier-protein] synthase I: fabB.
(3R)-3-Hydroxyoctanoyl-[acyl-carrier protein] => trans-Oct-2-enoyl-[acp]. (3R)-3-Hydroxyoctanoyl-[acyl-carrier protein] <=> trans-Oct-2-enoyl-[acp] + H2O (R04537, EC 4.2.1.59). Catalysed by 3-hydroxyacyl-[acyl-carrier protein] dehydratase / trans-2-decenoyl-[acyl-carrier protein] isomerase: fabA.
trans-Oct-2-enoyl-[acp] => Octanoyl-[acp]. Octanoyl-[acp] + NAD+ <=> trans-Oct-2-enoyl-[acp] + NADH + H+ (R04958, EC 1.3.1.9). Catalysed by enoyl-[acyl-carrier protein] reductase I: fabI.
trans-Oct-2-enoyl-[acp] => Octanoyl-[acp]. Octanoyl-[acp] + NADP+ <=> trans-Oct-2-enoyl-[acp] + NADPH + H+ (R04959, EC 1.3.1.10). Catalysed by enoyl-[acyl-carrier protein] reductase I: fabI.
Octanoyl-[acp] + Malonyl-[acyl-carrier protein] => 3-Oxodecanoyl-[acp]. Octanoyl-[acp] + Malonyl-[acyl-carrier protein] <=> 3-Oxodecanoyl-[acp] + CO2 + Acyl-carrier protein (R04960, EC 2.3.1.41). Catalysed by 3-oxoacyl-[acyl-carrier-protein] synthase I: fabB.
(3R)-3-Hydroxydecanoyl-[acyl-carrier protein] => trans-Dec-2-enoyl-[acp]. (3R)-3-Hydroxydecanoyl-[acyl-carrier protein] <=> trans-Dec-2-enoyl-[acp] + H2O (R04535, EC 4.2.1.59). Catalysed by 3-hydroxyacyl-[acyl-carrier protein] dehydratase / trans-2-decenoyl-[acyl-carrier protein] isomerase: fabA.
trans-Dec-2-enoyl-[acp] => Decanoyl-[acp]. Decanoyl-[acp] + NAD+ <=> trans-Dec-2-enoyl-[acp] + NADH + H+ (R04961, EC 1.3.1.9). Catalysed by enoyl-[acyl-carrier protein] reductase I: fabI.
trans-Dec-2-enoyl-[acp] => Decanoyl-[acp]. Decanoyl-[acp] + NADP+ <=> trans-Dec-2-enoyl-[acp] + NADPH + H+ (R04962, EC 1.3.1.10). Catalysed by enoyl-[acyl-carrier protein] reductase I: fabI.
Decanoyl-[acp] + Malonyl-[acyl-carrier protein] => 3-Oxododecanoyl-[acp]. Decanoyl-[acp] + Malonyl-[acyl-carrier protein] <=> 3-Oxododecanoyl-[acp] + CO2 + Acyl-carrier protein (R04963, EC 2.3.1.41). Catalysed by 3-oxoacyl-[acyl-carrier-protein] synthase I: fabB.
(3R)-3-Hydroxydodecanoyl-[acyl-carrier protein] => trans-Dodec-2-enoyl-[acp]. (3R)-3-Hydroxydodecanoyl-[acyl-carrier protein] <=> trans-Dodec-2-enoyl-[acp] + H2O (R04965, EC 4.2.1.59). Catalysed by 3-hydroxyacyl-[acyl-carrier protein] dehydratase / trans-2-decenoyl-[acyl-carrier protein] isomerase: fabA.
trans-Dodec-2-enoyl-[acp] => Dodecanoyl-[acyl-carrier protein]. Dodecanoyl-[acyl-carrier protein] + NAD+ <=> trans-Dodec-2-enoyl-[acp] + NADH + H+ (R04724, EC 1.3.1.9). Catalysed by enoyl-[acyl-carrier protein] reductase I: fabI.
trans-Dodec-2-enoyl-[acp] => Dodecanoyl-[acyl-carrier protein]. Dodecanoyl-[acyl-carrier protein] + NADP+ <=> trans-Dodec-2-enoyl-[acp] + NADPH + H+ (R04725, EC 1.3.1.10). Catalysed by enoyl-[acyl-carrier protein] reductase I: fabI.
Dodecanoyl-[acyl-carrier protein] + Malonyl-[acyl-carrier protein] => 3-Oxotetradecanoyl-[acp]. Dodecanoyl-[acyl-carrier protein] + Malonyl-[acyl-carrier protein] <=> 3-Oxotetradecanoyl-[acp] + CO2 + Acyl-carrier protein (R04726, EC 2.3.1.41). Catalysed by 3-oxoacyl-[acyl-carrier-protein] synthase I: fabB.
(3R)-3-Hydroxytetradecanoyl-[acyl-carrier protein] => trans-Tetradec-2-enoyl-[acp]. (3R)-3-Hydroxytetradecanoyl-[acyl-carrier protein] <=> trans-Tetradec-2-enoyl-[acp] + H2O (R04568, EC 4.2.1.59). Catalysed by 3-hydroxyacyl-[acyl-carrier protein] dehydratase / trans-2-decenoyl-[acyl-carrier protein] isomerase: fabA.
trans-Tetradec-2-enoyl-[acp] => Tetradecanoyl-[acp]. Tetradecanoyl-[acp] + NAD+ <=> trans-Tetradec-2-enoyl-[acp] + NADH + H+ (R04966, EC 1.3.1.9). Catalysed by enoyl-[acyl-carrier protein] reductase I: fabI.
trans-Tetradec-2-enoyl-[acp] => Tetradecanoyl-[acp]. Tetradecanoyl-[acp] + NADP+ <=> trans-Tetradec-2-enoyl-[acp] + NADPH + H+ (R04967, EC 1.3.1.10). Catalysed by enoyl-[acyl-carrier protein] reductase I: fabI.
Tetradecanoyl-[acp] + Malonyl-[acyl-carrier protein] => 3-Oxohexadecanoyl-[acp]. Tetradecanoyl-[acp] + Malonyl-[acyl-carrier protein] <=> 3-Oxohexadecanoyl-[acp] + CO2 + Acyl-carrier protein (R04968, EC 2.3.1.41). Catalysed by 3-oxoacyl-[acyl-carrier-protein] synthase I: fabB.
(3R)-3-Hydroxypalmitoyl-[acyl-carrier protein] => trans-Hexadec-2-enoyl-[acp]. (3R)-3-Hydroxypalmitoyl-[acyl-carrier protein] <=> trans-Hexadec-2-enoyl-[acp] + H2O (R04544, EC 4.2.1.59). Catalysed by 3-hydroxyacyl-[acyl-carrier protein] dehydratase / trans-2-decenoyl-[acyl-carrier protein] isomerase: fabA.
trans-Hexadec-2-enoyl-[acp] => Hexadecanoyl-[acp]. Hexadecanoyl-[acp] + NAD+ <=> trans-Hexadec-2-enoyl-[acp] + NADH + H+ (R04969, EC 1.3.1.9). Catalysed by enoyl-[acyl-carrier protein] reductase I: fabI.
trans-Hexadec-2-enoyl-[acp] => Hexadecanoyl-[acp]. Hexadecanoyl-[acp] + NADP+ <=> trans-Hexadec-2-enoyl-[acp] + NADPH + H+ (R04970, EC 1.3.1.10). Catalysed by enoyl-[acyl-carrier protein] reductase I: fabI.
Acetyl-CoA => Malonyl-CoA. ATP + Acetyl-CoA + HCO3- <=> ADP + Orthophosphate + Malonyl-CoA (R00742, EC 6.4.1.2). Catalysed by acetyl-CoA carboxylase, biotin carboxylase subunit: accC (HNF_3320); acetyl-CoA carboxylase carboxyl transferase subunit beta: HNF_1943.
Acetyl-CoA + Malonyl-[acyl-carrier protein] => Acetoacetyl-[acp]. Acetyl-CoA + Malonyl-[acyl-carrier protein] <=> Acetoacetyl-[acp] + CoA + CO2 (R10707, EC 2.3.1.180). Catalysed by 3-oxoacyl-[acyl-carrier-protein] synthase III: fabH (HNF_1190), bioZ (HNF_2764).
Hexadecanoic acid => Palmitoyl-CoA. ATP + Hexadecanoic acid + CoA <=> AMP + Palmitoyl-CoA + Diphosphate (R01280, EC 6.2.1.3). Catalysed by long-chain-fatty-acid---CoA ligase: lcfA (HNF_0112).
Hexadecanoyl-[acp] => 3-Oxostearoyl-[acp]. Hexadecanoyl-[acp] + Malonyl-[acyl-carrier protein] <=> 3-Oxostearoyl-[acp] + Acyl-carrier protein + CO2 (R07762, EC 2.3.1.41). Catalysed by 3-oxoacyl-[acyl-carrier-protein] synthase I: fabB.
(2E)-Octadecenoyl-[acp] => Octadecanoyl-[acyl-carrier protein]. (2E)-Octadecenoyl-[acp] + NADH + H+ <=> Octadecanoyl-[acyl-carrier protein] + NAD+ (R07765, EC 1.3.1.9). Catalysed by enoyl-[acyl-carrier protein] reductase I: fabI.

Modules complete in this genome:
beta-Oxidation, acyl-CoA synthesis (M00086)
